One subsystem of L_salivarius (behzadk/ParaGEM), a genome-scale metabolic model of an organism or community that the file does not name: 3 reactions and 4 genes.
The model file names no subsystems; reactions are grouped by the subsystem or pathway that their identifiers have in BiGG, VMH, KEGG or MetaCyc, so a group may be only a fragment of its pathway.

1. L-arginine transport via ABC system, EC 3.6.3.21
   ATP [cytosol] + H2O [cytosol] + L-Arginine [extracellular space] => ADP [cytosol] + L-Arginine [cytosol] + H+ [cytosol] + Phosphate [cytosol]
   Genes: KRM68553_1 and KRM70566_1 and KRM70568_1

2. L-lysine transport via ABC system, EC 3.6.3.21
   ATP [cytosol] + H2O [cytosol] + L-Lysine [extracellular space] => ADP [cytosol] + H+ [cytosol] + L-Lysine [cytosol] + Phosphate [cytosol]
   Genes: KRM68816_1

3. Raffinose transport via ABC system (import)
   ATP [cytosol] + H2O [cytosol] + Raffinose [extracellular space] => ADP [cytosol] + H+ [cytosol] + Phosphate [cytosol] + Raffinose [cytosol]

Genes: KRM68553_1, KRM70566_1, KRM70568_1, KRM68816_1

Subsystem: ATP-driven transport